Leuconostoc citreum 1300 LCIT 132 3537 30873 (ModelSEED/AGORA2_models), a genome-scale metabolic model of Leuconostoc citreum: subsystems with one or two reactions
The model file names no subsystems; reactions are grouped by the subsystem or pathway that their identifiers have in BiGG, VMH, KEGG or MetaCyc, so a group may be only a fragment of its pathway.

Benzoate degradation
- 2-Hydroxymuconate <-> 4-Oxalocrotonate in the cytoplasm. 4-oxalocrotonate tautomerase (EC 5.3.2.6), encoded by ADC70_RS05650.

Purine catabolism
- 5-amino-1-(5-phospho-D-ribosyl)imidazole-4-carboxylate + H+ -> 5-amino-1-(5-phospho-D-ribosyl)imidazole + CO2 in the cytoplasm. 5aizc decarboxylase (EC 4.1.1.21), encoded by (ADC70_RS05415 and ADC70_RS05410) or ADC70_RS05410 or ADC70_RS05415.
- Diphosphate + Xanthosine 5-phosphate <-> 5-Phospho-alpha-D-ribose 1-diphosphate + Xanthine in the cytoplasm. Xanthine phosphoribosyltransferase, reversible (EC 2.4.2.22, 2.4.2.8), encoded by ADC70_RS04245 or ADC70_RS05335 or ADC70_RS00875.

Energy Production and Conversion
- H2O + Salicin 6-phosphate -> 2-(Hydroxymethyl)phenol + beta-D-glucose 6-phosphate in the cytoplasm. Salicin 6 phosphate glucohydrolase (EC 3.2.1.86), encoded by ADC70_RS02270 or ADC70_RS02245.
- H+ + Pyruvate + Thiamine diphosphate -> CO2 + Hydroxy ethyl Thiamin diphosphate in the cytoplasm. pyruvatethiamin diphosphate acetaldehydetransferase (EC 2.2.1.6), encoded by ADC70_RS03765 or (unknown gene and ADC70_RS01625).

Pentose and glucuronate interconversions
- L-arabinitol + NADP+ <-> L-arabinose + H+ + NADPH in the cytoplasm. L-arabinitol:NADP oxidoreductase (EC 1.1.1.21), encoded by ADC70_RS00665.

Carbohydrate Metabolism
- (S)-2-Acetolactate + H+ -> (R)-Acetoin + CO2 in the cytoplasm. acetolactate decarboxylase (EC 4.1.1.5), encoded by ADC70_RS01500.

Pyruvate Met
- Acetyl phosphate + H2O -> Acetate + H+ + phosphate in the cytoplasm. acylphosphatase (2) (EC 3.6.1.7), encoded by ADC70_RS06080.

Other Amino Acid Metabolism
- Acetamide + H2O -> Acetate + Ammonium in the cytoplasm. amidase (EC 3.5.1.4), encoded by ADC70_RS00915.

Respiration
- ADP [cytoplasm] + 4 H+ [extracellular] + phosphate [cytoplasm] -> ATP [cytoplasm] + H2O [cytoplasm] + 3 H+ [cytoplasm]. ATP synthase (four protons for one ATP) (EC 3.6.3.14), encoded by ADC70_RS02810 and ADC70_RS02800 and ADC70_RS02815 and unknown genes and ADC70_RS02805 and unknown genes and ADC70_RS02795.

Biotin metabolism
- Holocarboxylase (biotin covalent bound to Lys residue of apoC) + ATP + Bicarbonate -> ADP + Carboxybiotin-carboxyl-carrier protein + H+ + phosphate in the cytoplasm. biotin-carboxyl-carrier-protein:carbon-dioxide ligase (ADP-forming), encoded by unknown gene and (ADC70_RS02190 or ADC70_RS03740) and ADC70_RS03155 and ADC70_RS03145.

Aminobenzoate degradation
- Benzamide + H2O -> benzoate + Ammonium in the cytoplasm. Acylamide aminohydrolase (EC 3.5.1.4), encoded by ADC70_RS00915.

Transport, Inner Membrane
- cellobiose [extracellular] + Phosphoenolpyruvate [cytoplasm] -> 6-Phospho-beta-D-glucosyl-(1,4)-D-glucose [cytoplasm] + Pyruvate [cytoplasm]. cellobiose transport via PEPPyr PTS, encoded by (ADC70_RS06690 and ADC70_RS06700) or ADC70_RS06695.

Redox Metabolism
- 2 H+ [cytoplasm] + Menaquinol 8 [cytoplasm] + 0.5 O2 [cytoplasm] -> H2O [cytoplasm] + 2 H+ [extracellular] + Menaquinone 8 [cytoplasm]. cytochrome oxidase bd (menaquinol-8: 2 protons) (EC 1.10.3.12), encoded by ADC70_RS01445 or ADC70_RS01440.

Lysine biosynthesis
- H2O + N6-Acetyl-LL-2,6-diaminoheptanedioate <-> LL-2,6-Diaminoheptanedioate + Acetate in the cytoplasm. N-acetyl-L,L-diaminopimelate deacetylase (EC 3.5.1.47), encoded by ADC70_RS05790.

Pyrimidine metabolism
- dCMP + H2O + H+ <-> dUMP + Ammonium in the cytoplasm. DCMP Deaminase (EC 3.5.4.12), encoded by ADC70_RS03750.
- ITP(3-) + Uridine -> H+ + IDP(3-) + UMP in the cytoplasm. uridine kinase (ITP:Uridine) (EC 2.7.1.48), encoded by ADC70_RS01495.

Vitamins and Cofactor Biosynthesis
- H+ + O-Succinylbenzoyl-CoA -> 1,4-Dihydroxy-2-naphthoyl-CoA + H2O in the cytoplasm. 1,4-dihydroxy-2-naphthoyl-CoA synthase, encoded by ADC70_RS00910.

Folate biosynthesis
- Dihydroneopterin -> 2-Amino-4-hydroxy-6-hydroxymethyl-7,8-dihydropteridine + glycolaldehyde in the cytoplasm. dihydroneopterin aldolase (EC 4.1.2.25), encoded by ADC70_RS01725.
- 2-Amino-4-hydroxy-6-hydroxymethyl-7,8-dihydropteridine + 4-Aminobenzoate -> Dihydropteroate + H2O in the cytoplasm. dihydropteroate synthase (EC 2.5.1.15), encoded by ADC70_RS01700.

Riboflavin metabolism
- GTP + 3 H2O -> 2,5-Diamino-6-hydroxy-4-(5-phosphoribosylamino)-pyrimidine + Formate + 2 H+ + Diphosphate in the cytoplasm. GTP cyclohydrolase II (EC 3.5.4.25), encoded by ADC70_RS06875.
- 2,5-Diamino-6-hydroxy-4-(5-phosphoribosylamino)-pyrimidine + H2O + H+ -> 5-Amino-6-(5-phosphoribosylamino)uracil + Ammonium in the cytoplasm. diaminohydroxyphosphoribosylaminopyrimidine deaminase (EC 3.5.4.26), encoded by ADC70_RS06885 and ADC70_RS06885.

Porphyrin and chlorophyll metabolism
- 4 Fe2+ + 4 H+ + O2 -> 4 Fe3+ + 2 H2O in the cytoplasm. Ferroxidase (EC 1.16.3.1), encoded by ADC70_RS00430.

Citric Acid Cycle
- Fumarate + Menaquinol 8 -> Menaquinone 8 + Succinate in the cytoplasm. fumarate reductase (EC 1.3.99.1), no gene assigned.
- 2-Demethylmenaquinol 8 + Fumarate -> 2-Demethylmenaquinone 8 + Succinate in the cytoplasm. fumarate reductase (EC 1.3.99.1), no gene assigned.

N-Glycan biosynthesis
- Farnesyl diphosphate + Isopentenyl diphosphate -> Diphosphate + trans,trans,cis-Geranylgeranyl diphosphate in the cytoplasm. Farnesyltranstransferase (Trans, Trans, Cis-Geranylgeranyl Diphosphate-Generating) (EC 2.5.1.-), encoded by ADC70_RS07575.

Teichoic acid biosynthesis
- CTP + Glycerol 3-phosphate + H+ -> CDPglycerol + Diphosphate in the cytoplasm. glycerol-3-phosphate cytidylyltransferase (EC 2.7.7.39), no gene assigned.
- all-trans-Hexaprenyl diphosphate + Isopentenyl diphosphate -> all-trans-Heptaprenyl diphosphate + Diphosphate in the cytoplasm. trans-hexaprenyltranstransferase (EC 2.5.1.30), encoded by ADC70_RS08460 and unknown gene.

Purine synthesis
- ATP + Glycine + 5-Phospho-beta-D-ribosylamine -> ADP + N1-(5-Phospho-D-ribosyl)glycinamide + H+ + phosphate in the cytoplasm. phosphoribosylglycinamide synthetase (EC 6.3.4.13), encoded by ADC70_RS05360.
- 10-Formyltetrahydrofolate + N1-(5-Phospho-D-ribosyl)glycinamide -> N2-Formyl-N1-(5-phospho-D-ribosyl)glycinamide + H+ + 5,6,7,8-Tetrahydrofolate in the cytoplasm. phosphoribosylglycinamide formyltransferase, irreversible (EC 2.1.2.2), encoded by ADC70_RS05375.

Glutathione metabolism
- L-cysteinylglycine + L-glutamate -> Reduced glutathione + H2O in the cytoplasm. Gamma-glutamyltransferase (EC 2.3.2.2), no gene assigned.
- 2 Reduced glutathione + Hydrogen peroxide -> Oxidized glutathione + 2 H2O in the cytoplasm. Glutathione Peroxidase (EC 1.11.1.9), encoded by ADC70_RS06905.

Glycine and Serine Metabolism
- L-serine + 5,6,7,8-Tetrahydrofolate <-> Glycine + H2O + 5,10-Methylenetetrahydrofolate in the cytoplasm. Glycine Hydroxymethyltransferase, Reversible (EC 2.1.2.1), encoded by ADC70_RS07050.
- 3-phosphonatooxypyruvate(3-) + L-glutamate -> 2-Oxoglutarate + O-Phospho-L-serine in the cytoplasm. Phosphoserine Transaminase (EC 2.6.1.52), encoded by ADC70_RS01005.

Lipopolysaccharide biosynthesis
- phosphate + Sucrose <-> D-Fructose + D-Glucose 1-phosphate in the cytoplasm. Glucosyltransferase IV, reversible (EC 2.4.1.-), encoded by ADC70_RS06310.
- dTDP-4-dehydro-6-deoxy-L-mannose(2-) + H+ + NADPH <-> dTDP-L-rhamnose + NADP+ in the cytoplasm. dTDP-4-dehydrorhamnose reductase, reversible (EC 1.1.1.133), encoded by ADC70_RS06555 or ADC70_RS05210 or ADC70_RS01755.

Glutamate metabolism
- ATP + L-glutamate + Ammonium -> ADP + L-glutamine + H+ + phosphate in the cytoplasm. Glutamine Synthetase (EC 6.3.1.2), encoded by ADC70_RS05660.

Peptidoglycan biosynthesis
- ATP + Ammonium + Undecaprenyl-diphospho-N-acetylmuramoyl-(N-acetylglucosamine)-L-ala-D-glu-meso-2,6-diaminopimeloyl-D-ala-D-ala -> ADP + H+ + phosphate + Undecaprenyl-diphospho-N-acetylmuramoyl-(N-acetylglucosamine)-L-alanyl-D-glutaminyl-meso-2,6-diaminopimeloyl-D-alanyl-D-alanine in the cytoplasm. glutamine synthetase (uaagmda) (EC 6.3.1.2), encoded by ADC70_RS05660.

Alternate Carbon and Nitrogen source, Dipeptide Metabolism
- Glycylphenylalanine + H2O <-> Glycine + L-phenylalanine in the cytoplasm. Hydrolysis of Glycylphenylalanine (EC 3.4.11.2), encoded by ADC70_RS05740 or ADC70_RS07690.

Nitrogen metabolism
- CO2 + H2O <-> H+ + Bicarbonate in the cytoplasm. Carboxylic Acid Dissociation (EC 4.2.1.1), encoded by ADC70_RS02845.

Amino acids and related molecules
- 2-Oxoglutarate + L-Histidinol phosphate <-> L-glutamate + 3-(Imidazol-4-yl)-2-oxopropyl phosphate in the cytoplasm. Histidinol-phosphate aminotransferase (EC 2.6.1.9), encoded by ADC70_RS06155 and unknown gene.

Lysine metabolism
- L-2-Amino-6-oxopimelate -> H2O + H+ + 2,3,4,5-Tetrahydrodipicolinate in the cytoplasm. L-2-Amino-6-oxopimelate conversion to 2,3,4,5-Tetrahydrodipicolinate (spontaneous), no gene assigned.

Anaplerotic Reactions
- L-malate + NAD+ -> CO2 + NADH + Pyruvate in the cytoplasm. malic enzyme (NAD) (EC 1.1.1.38), encoded by ADC70_RS06925.
- H2O + Diphosphate -> H+ + 2 phosphate in the cytoplasm. Inorganic Diphosphatase (EC 3.6.1.1), encoded by ADC70_RS00325.

Inositol phosphate metabolism
- H2O + 1D-myo-inositol 3-phosphate(2-) -> myo-inositol + phosphate in the cytoplasm. Myo-Inositol 3-Phosphatase (EC 3.1.3.25), encoded by ADC70_RS00220.
- H2O + 1D-myo-inositol 4-phosphate(2-) -> myo-inositol + phosphate in the cytoplasm. Myo-Inositol 4-Phosphatase (EC 3.1.3.25), encoded by ADC70_RS00220.

Nucleotides and nucleic acids
- dTTP + NAD+ -> dTDP + H+ + NADP+ in the cytoplasm. NAD kinase (dTTP) (EC 2.7.1.23), encoded by ADC70_RS05110.

Nicotinate and nicotinamide metabolism
- H+ + Nicotinate + 5-Phospho-alpha-D-ribose 1-diphosphate -> Nicotinate D-ribonucleotide + Diphosphate in the cytoplasm. NAPRTase (EC 2.4.2.11), encoded by ADC70_RS01325.

NAD Metabolism
- H+ + Nicotinamide + 5-Phospho-alpha-D-ribose 1-diphosphate -> NMN + Diphosphate in the cytoplasm. Nicotinamide Ribotide (NMN) Synthetase (EC 2.4.2.12), encoded by ADC70_RS05810.
- ADP + H+ + NMN -> ATP + N-Ribosylnicotinamide in the cytoplasm. NMN phosphatase (EC 3.1.3.2), encoded by ADC70_RS01270.

Valine, leucine and isoleucine degradation
- 4-methyl-2-oxopentanoate + CoA + NAD+ <-> CO2 + Isovaleryl-CoA + NADH in the cytoplasm. 2-oxoisovalerate dehydrogenase (acylating; 4-methyl-2-oxopentaoate) (EC 1.2.1.25), no gene assigned.
- 3-methyl-2-oxopentanoate + CoA + NAD+ -> 2-methylbutanoyl-CoA(4-) + CO2 + NADH in the cytoplasm. 2-oxoisovalerate dehydrogenase (acylating; 3-methyl-2-oxopentanoate) (EC 1.2.1.25), no gene assigned.

Gluconeogenesis
- S-Acetyldihydrolipoamide + CoA <-> Acetyl-CoA + dihydrolipoamide in the cytoplasm. pyruvate dehydrogenase (dihydrolipoamide) reversible (EC 2.3.1.12), encoded by ADC70_RS01620.

CoA Biosynthesis
- D-4-Phosphopantothenate + ATP + L-cysteine -> N-((R)-4-Phosphopantothenoyl)-L-cysteine + AMP + H+ + Diphosphate in the cytoplasm. Phosphopantothenate-Cysteine Ligase (EC 6.3.2.-, 6.3.2.5), encoded by ADC70_RS07790.

LIPOATE METABOLISM
- ATP + Lipoate <-> lipoyl-AMP(1-) + Diphosphate in the cytoplasm. RE1944 (EC 2.3.1.65), encoded by ADC70_RS01635.

PEP-dependent transporter
- Phosphoenolpyruvate [cytoplasm] + D-glucitol [extracellular] -> Pyruvate [cytoplasm] + D-Sorbitol 6-phosphate [cytoplasm]. D sorbitol transport via PEPPyr PTS, encoded by unknown genes and ADC70_RS04370 and unknown gene.

Ubiquinone and other terpenoid-quinone biosynthesis
- 2-Oxoglutarate + H+ + Isochorismate -> 2-Succinyl-5-enolpyruvyl-6-hydroxy-3-cyclohexene-1-carboxylate + CO2 in the cytoplasm. 2-succinyl-5-enolpyruvyl-6-hydroxy-3-cyclohexene-1-carboxylic-acid synthase (EC 2.2.1.9), encoded by ADC70_RS04115.

Plant polysaccharide degradation
- H2O + Stachyose <-> D-Galactose + Raffinose in the cytoplasm. a-galactosidase (stachyose) (EC 3.2.1.22), encoded by ADC70_RS00515 or ADC70_RS03635 or ADC70_RS00020.

Cofactor and Prosthetic Group Metabolism
- Hydrogen peroxide + Reduced thioredoxin -> 2 H2O + Oxidized thioredoxin in the cytoplasm. hydrogen peroxide reductase (thioredoxin) (EC 1.11.1.7), encoded by ADC70_RS01205.

Thiamine metabolism
- ATP + Thiamin -> AMP + H+ + Thiamine diphosphate in the cytoplasm. Thiamin Pyrophosphokinase (Ec 2.7.6.2), encoded by ADC70_RS01210.
- H2O + Thiamin -> 4-Amino-5-hydroxymethyl-2-methylpyrimidine + 4-Methyl-5-(2-hydroxyethyl)-thiazole + H+ in the cytoplasm. thiaminase (EC 3.5.99.2), encoded by ADC70_RS01775.

Sulfur metabolism
- H+ + NADPH + Oxidized thioredoxin <-> NADP+ + Reduced thioredoxin in the cytoplasm. Thioredoxin reductase (EC 1.8.1.9), encoded by ADC70_RS03240 or ADC70_RS06300.

Glyoxylate and dicarboxylate metabolism
- 2-Hydroxy-3-oxopropanoate + H+ + NADH -> D-glycerate + NAD+ in the cytoplasm. tartronate semialdehyde reductase irreversible, encoded by ADC70_RS00740.
- 2-Hydroxy-3-oxopropanoate + H+ + NADPH <-> D-glycerate + NADP+ in the cytoplasm. tartronate semialdehyde reductase, NADP (EC 1.1.1.60), encoded by ADC70_RS00740.

Aminosugar metabolism
- UDP-N-acetyl-D-mannosamine + Undecaprenyl diphospho N-acetyl-glucosamine <-> N-Acetyl-beta-D-mannosaminyl-1,4-N-acetyl-D- glucosaminyldiphosphoundecaprenol + H+ + UDP in the cytoplasm. beta-1,4-N-acetylmannosaminyltransferase (EC 2.4.1.187), no gene assigned.
- Phosphoenolpyruvate + UDP-N-acetyl-alpha-D-glucosamine(2-) <-> phosphate + UDP-N-acetyl-3-O-(1-carboxyvinyl)-D-glucosamine in the cytoplasm. UDP-N-acetylglucosamine 1-carboxyvinyltransferase (EC 2.5.1.7), encoded by ADC70_RS05875.

Aminosugars metabolism
- UDP-N-acetyl-alpha-D-glucosamine(2-) <-> UDP-N-acetyl-D-galactosamine(2-) in the cytoplasm. UDP-N-Acetylglucosamine 4-Epimerase (EC 5.1.3.7), encoded by ADC70_RS04535 or ADC70_RS00035.